Polycyclic aromatic hydrocarbon degradation in Anaerobaculum mobile (strain ATCC BAA-54 / DSM 13181 / NGA)
Subsystem of Path2Models BMID000000142336, a genome-scale metabolic model of Anaerobaculum mobile (strain ATCC BAA-54 / DSM 13181 / NGA). It holds 2 reactions and 1 gene.
The model assigns no subsystems; reactions are grouped by the KEGG pathway of their KEGG reaction, so a group may be only a fragment of its pathway. Arrows are two-way because the pipeline did not curate directions.

1. 4,5-Dihydroxyphthalate carboxy-lyase (3,4-dihydroxybenzoate-forming) (MNXR7053_i), EC 4.1.1.55
   H(+) + 4,5-dihydroxyphthalate(2-) ⇌ CO(2) + 3,4-dihydroxybenzoate  (intracellular)
   Genes: Anamo_1078

2. 4-Hydroxyphthalate carboxy-lyase (MNXR41871_i), EC 4.1.1.55
   H(+) + 4-Hydroxyphthalate ⇌ CO(2) + 3-hydroxybenzoate  (intracellular)
   Genes: Anamo_1078